Nucleotide metabolism - Methylosinus trichosporium
KEGG pathway mtw01232
Organism: Methylosinus trichosporium (Prokaryotes > Bacteria > Alphaproteobacteria > Methylosinus)
Genes are placed on KEGG's reference pathway by orthology. The organism may not use every step.
Class: Pathway map

Guanine ribonucleotide biosynthesis, IMP => GDP,GTP (module M00050, complete in this genome):
Step 1: IMP => Xanthosine 5'-phosphate. IMP + NAD+ + H2O <=> Xanthosine 5'-phosphate + NADH + H+ (R01130, EC 1.1.1.205). Catalysed by IMP dehydrogenase: CQW49_01165.
Step 2: Xanthosine 5'-phosphate => GMP. ATP + Xanthosine 5'-phosphate + Ammonia <=> AMP + Diphosphate + GMP (R01230, EC 6.3.5.2). Catalysed by GMP synthase (glutamine-hydrolysing): CQW49_20775. Alternatively: ATP + Xanthosine 5'-phosphate + L-Glutamine + H2O <=> AMP + Diphosphate + GMP + L-Glutamate (R01231, EC 6.3.5.2). Catalysed by GMP synthase (glutamine-hydrolysing): CQW49_20775.
Step 3: GMP <=> GDP. ATP + GMP <=> ADP + GDP (R00332, EC 2.7.4.8). Catalysed by guanylate kinase: CQW49_17705.
Step 4: GDP <=> GTP. ATP + GDP <=> ADP + GTP (R00330, EC 2.7.4.6). Catalysed by nucleoside-diphosphate kinase: CQW49_01360.

Pyrimidine ribonucleotide biosynthesis, UMP => UDP/UTP,CDP/CTP (module M00052, complete in this genome):
Step 1: UMP <=> UDP. ATP + UMP <=> ADP + UDP (R00158, EC 2.7.4.22). Catalysed by uridylate kinase: CQW49_03815.
Step 2: UDP <=> UTP. ATP + UDP <=> ADP + UTP (R00156, EC 2.7.4.6). Catalysed by nucleoside-diphosphate kinase: CQW49_01360.
Step 3: UTP => CTP. ATP + UTP + Ammonia <=> ADP + Orthophosphate + CTP (R00571, EC 6.3.4.2). Catalysed by CTP synthase: CQW49_18940. Alternatively: ATP + UTP + L-Glutamine + H2O <=> ADP + Orthophosphate + CTP + L-Glutamate (R00573, EC 6.3.4.2). Catalysed by CTP synthase: CQW49_18940.
Step 4: CTP <=> CDP. ATP + CDP <=> ADP + CTP (R00570, EC 2.7.4.6). Catalysed by nucleoside-diphosphate kinase: CQW49_01360.

Adenine ribonucleotide biosynthesis, IMP => ADP,ATP (module M00049, complete in this genome):
Step 1: IMP => N6-(1,2-Dicarboxyethyl)-AMP. GTP + IMP + L-Aspartate <=> GDP + Orthophosphate + N6-(1,2-Dicarboxyethyl)-AMP (R01135, EC 6.3.4.4). Catalysed by adenylosuccinate synthase: CQW49_06970.
Step 2: N6-(1,2-Dicarboxyethyl)-AMP => AMP. N6-(1,2-Dicarboxyethyl)-AMP <=> Fumarate + AMP (R01083, EC 4.3.2.2). Catalysed by adenylosuccinate lyase: CQW49_16800.
Step 3: AMP <=> ADP. ATP + AMP <=> 2 ADP (R00127, EC 2.7.4.3). Catalysed by adenylate kinase: CQW49_10390.
Step 4: ADP <=> ATP. ATP + NDP <=> ADP + Nucleoside triphosphate (R00331, EC 2.7.4.6). Catalysed by nucleoside-diphosphate kinase: CQW49_01360.

Deoxyribonucleotide biosynthesis, ADP/GDP/CDP/UDP => dATP/dGTP/dCTP/dUTP (module M00053, partly present):
Step 1: ADP => dADP. dADP + Thioredoxin disulfide + H2O <=> Thioredoxin + ADP (R02017, EC 1.17.4.1). Catalysed by ribonucleoside-diphosphate reductase alpha chain: CQW49_05140.
Step 2: dADP <=> dATP. ATP + dADP <=> ADP + dATP (R01137, EC 2.7.4.6). Catalysed by nucleoside-diphosphate kinase: CQW49_01360.
Step 3: New starting compound: GDP => dGDP. dGDP + Thioredoxin disulfide + H2O <=> GDP + Thioredoxin (R02019, EC 1.17.4.1). Catalysed by ribonucleoside-diphosphate reductase alpha chain: CQW49_05140.
Step 4: dGDP <=> dGTP. ATP + dGDP <=> ADP + dGTP (R01857, EC 2.7.4.6). Catalysed by nucleoside-diphosphate kinase: CQW49_01360.
Step 5: New starting compound: CDP => dCDP. dCDP + Thioredoxin disulfide + H2O <=> Thioredoxin + CDP (R02024, EC 1.17.4.1). Catalysed by ribonucleoside-diphosphate reductase alpha chain: CQW49_05140.
Step 6: dCDP <=> dCTP. ATP + dCDP <=> ADP + dCTP (R02326, EC 2.7.4.6). Catalysed by nucleoside-diphosphate kinase: CQW49_01360.
Step 7: New starting compound: UDP <=> dUDP. dUDP + Thioredoxin disulfide + H2O <=> Thioredoxin + UDP (R02018, EC 1.17.4.1). Catalysed by ribonucleoside-diphosphate reductase alpha chain: CQW49_05140.
Step 8: dUDP <=> dUTP. ATP + dUDP <=> ADP + dUTP (R02331, EC 2.7.4.6). Catalysed by nucleoside-diphosphate kinase: CQW49_01360.

Pyrimidine deoxyribonucleotide biosynthesis, UDP => dTTP (module M00938, partly present):
Step 1: UDP <=> dUDP. Reaction R02018 (CQW49_05140), as in step 7 of module M00053.
Step 2: dUDP <=> dUTP. Reaction R02331 (CQW49_01360), as in step 8 of module M00053.
Step 3: dUTP => dUMP. dUTP + H2O <=> dUMP + Diphosphate (R02100, EC 3.6.1.23). Catalysed by dUTP diphosphatase: CQW49_21240.
Step 4: dUMP => dTMP. 5,10-Methylenetetrahydrofolate + dUMP + NADPH + H+ <=> Tetrahydrofolate + dTMP + NADP+ (R06613, EC 2.1.1.148). Catalysed by thymidylate synthase (FAD): thyX (CQW49_18435).
Step 5: dTMP => dTDP. ATP + dTMP <=> ADP + dTDP (R02094, EC 2.7.4.9). Catalysed by dTMP kinase: CQW49_01320.
Step 6: dTDP <=> dTTP. ATP + dTDP <=> ADP + dTTP (R02093, EC 2.7.4.6). Catalysed by nucleoside-diphosphate kinase: CQW49_01360.

Adenine ribonucleotide degradation, AMP => Urate (module M00958, partly present):
Step 1: AMP => IMP. Reaction R00181. No gene is listed for this step.
Step 2: IMP => Inosine. IMP + H2O <=> Inosine + Orthophosphate (R01126, EC 3.1.3.5). Catalysed by 5'/3'-nucleotidase: CQW49_02190.
Step 3: From the substrate of step 1: AMP => Adenosine. AMP + H2O <=> Adenosine + Orthophosphate (R00183, EC 3.1.3.5). Catalysed by 5'/3'-nucleotidase: CQW49_02190.
Step 4: Adenosine => Inosine. Adenosine + H2O <=> Inosine + Ammonia (R01560, EC 3.5.4.4). Catalysed by purine-nucleoside/S-methyl-5'-thioadenosine phosphorylase / adenosine deaminase: CQW49_12170.
Step 5: Inosine <=> Hypoxanthine. Inosine + Orthophosphate <=> Hypoxanthine + alpha-D-Ribose 1-phosphate (R01863, EC 2.4.2.1). Catalysed by purine-nucleoside phosphorylase: CQW49_15640; purine-nucleoside/S-methyl-5'-thioadenosine phosphorylase / adenosine deaminase: CQW49_12170.
Step 6: Hypoxanthine => Xanthine. Reaction R01768 or R01769. No gene is listed for this step.
Step 7: Xanthine => Urate. Reaction R02103 or R02107. No gene is listed for this step.

Guanine ribonucleotide degradation, GMP => Urate (module M00959, partly present):
Step 1: GMP => Guanosine. GMP + H2O <=> Guanosine + Orthophosphate (R01227, EC 3.1.3.5). Catalysed by 5'/3'-nucleotidase: CQW49_02190.
Step 2: Guanosine <=> Guanine. Guanosine + Orthophosphate <=> Guanine + alpha-D-Ribose 1-phosphate (R02147, EC 2.4.2.1). Catalysed by purine-nucleoside phosphorylase: CQW49_15640; purine-nucleoside/S-methyl-5'-thioadenosine phosphorylase / adenosine deaminase: CQW49_12170.
Step 3: Guanine => Xanthine. Reaction R01676. No gene is listed for this step.
Step 4: Xanthine => Urate. Reaction R02103 or R02107. No gene is listed for this step.

Further reactions:
* Adenine <=> AMP. AMP + Diphosphate <=> Adenine + 5-Phospho-alpha-D-ribose 1-diphosphate (R00190, EC 2.4.2.7). Catalysed by adenine phosphoribosyltransferase: CQW49_00270.
* dGTP => Deoxyguanosine. dGTP + H2O <=> Deoxyguanosine + Triphosphate (R01856, EC 3.1.5.1). Catalysed by dGTPase: CQW49_09415.
* dGMP => Deoxyguanosine. dGMP + H2O <=> Deoxyguanosine + Orthophosphate (R01968, EC 3.1.3.5, 3.1.3.89). Catalysed by 5'/3'-nucleotidase: CQW49_02190; 5'-nucleotidase: CQW49_07480, CQW49_10245.
* Deoxyguanosine <=> Guanine. Deoxyguanosine + Orthophosphate <=> Guanine + 2-Deoxy-D-ribose 1-phosphate (R01969, EC 2.4.2.1). Catalysed by purine-nucleoside phosphorylase: CQW49_15640.
* Guanine => GMP. GMP + Diphosphate <=> Guanine + 5-Phospho-alpha-D-ribose 1-diphosphate (R01229, EC 2.4.2.22). Catalysed by xanthine phosphoribosyltransferase: CQW49_03930.
* dGMP <=> dGDP. ATP + dGMP <=> ADP + dGDP (R02090, EC 2.7.4.8). Catalysed by guanylate kinase: CQW49_17705.
* UMP => Uridine. UMP + H2O <=> Uridine + Orthophosphate (R00963, EC 3.1.3.5). Catalysed by 5'/3'-nucleotidase: CQW49_02190.
* CMP => Cytidine. CMP + H2O <=> Cytidine + Orthophosphate (R00511, EC 3.1.3.5). Catalysed by 5'/3'-nucleotidase: CQW49_02190.
* CMP <=> CDP. ATP + CMP <=> ADP + CDP (R00512, EC 2.7.4.25). Catalysed by CMP/dCMP kinase: CQW49_09920.
* dUMP => dUDP. ATP + dUMP <=> ADP + dUDP (R02098, EC 2.7.4.9). Catalysed by dTMP kinase: CQW49_01320.
* dUMP => Deoxyuridine. dUMP + H2O <=> Deoxyuridine + Orthophosphate (R02102, EC 3.1.3.5, 3.1.3.89). Catalysed by 5'/3'-nucleotidase: CQW49_02190; 5'-nucleotidase: CQW49_07480, CQW49_10245.
* dCMP => Deoxycytidine. dCMP + H2O <=> Deoxycytidine + Orthophosphate (R01664, EC 3.1.3.5, 3.1.3.89). Catalysed by 5'/3'-nucleotidase: CQW49_02190; 5'-nucleotidase: CQW49_07480, CQW49_10245.
* dCMP <=> dCDP. ATP + dCMP <=> ADP + dCDP (R01665, EC 2.7.4.25). Catalysed by CMP/dCMP kinase: CQW49_09920.
* dCTP => dUTP. dCTP + H2O <=> dUTP + Ammonia (R02325, EC 3.5.4.13). Catalysed by dCTP deaminase: CQW49_20305.
* dTMP => Thymidine. dTMP + H2O <=> Thymidine + Orthophosphate (R01569, EC 3.1.3.5, 3.1.3.89). Catalysed by 5'/3'-nucleotidase: CQW49_02190; 5'-nucleotidase: CQW49_07480, CQW49_10245.
* dTTP => dTMP. dTTP + H2O <=> dTMP + Diphosphate (R11323, EC 3.6.1.9, 3.6.1.-). Catalysed by nucleoside triphosphate diphosphatase: CQW49_01615; nucleoside triphosphate pyrophosphatase: CQW49_10775, CQW49_12790.
* Adenosine <=> Adenine. Adenosine + Orthophosphate <=> Adenine + alpha-D-Ribose 1-phosphate (R01561, EC 2.4.2.1). Catalysed by purine-nucleoside phosphorylase: CQW49_15640; purine-nucleoside/S-methyl-5'-thioadenosine phosphorylase / adenosine deaminase: CQW49_12170.
* Xanthine => Xanthosine 5'-phosphate. Xanthosine 5'-phosphate + Diphosphate <=> Xanthine + 5-Phospho-alpha-D-ribose 1-diphosphate (R02142, EC 2.4.2.22). Catalysed by xanthine phosphoribosyltransferase: CQW49_03930.
* Xanthosine 5'-phosphate => Xanthosine. Xanthosine 5'-phosphate + H2O <=> Xanthosine + Orthophosphate (R02719, EC 3.1.3.5). Catalysed by 5'/3'-nucleotidase: CQW49_02190.
* Xanthosine <=> Xanthine. Xanthosine + Orthophosphate <=> Xanthine + alpha-D-Ribose 1-phosphate (R02297, EC 2.4.2.1). Catalysed by purine-nucleoside phosphorylase: CQW49_15640.
* ATP => AMP. ATP + H2O <=> AMP + Diphosphate (R00087, EC 3.6.1.9). Catalysed by nucleoside triphosphate diphosphatase: CQW49_01615.
* GTP => GMP. GTP + H2O <=> GMP + Diphosphate (R00426, EC 3.6.1.9). Catalysed by nucleoside triphosphate diphosphatase: CQW49_01615.
* UTP => UMP. UTP + H2O <=> UMP + Diphosphate (R00662, EC 3.6.1.9, 3.6.1.-). Catalysed by nucleoside triphosphate diphosphatase: CQW49_01615; nucleoside triphosphate pyrophosphatase: CQW49_10775, CQW49_12790.
* CTP => CMP. CTP + H2O <=> CMP + Diphosphate (R00515, EC 3.6.1.9, 3.6.1.-). Catalysed by nucleoside triphosphate diphosphatase: CQW49_01615; nucleoside triphosphate pyrophosphatase: CQW49_10775, CQW49_12790.
* XTP => Xanthosine 5'-phosphate. XTP + H2O <=> Xanthosine 5'-phosphate + Diphosphate (R02720, EC 3.6.1.66). Catalysed by XTP/dITP diphosphohydrolase: rdgB (CQW49_18780).
* dIDP <=> dITP. ATP + dIDP <=> ADP + dITP (R03530, EC 2.7.4.6). Catalysed by nucleoside-diphosphate kinase: CQW49_01360.
* dITP => 2'-Deoxyinosine 5'-phosphate. dITP + H2O <=> 2'-Deoxyinosine 5'-phosphate + Diphosphate (R03531, EC 3.6.1.66). Catalysed by XTP/dITP diphosphohydrolase: rdgB.
* 2'-Deoxyinosine 5'-phosphate => Deoxyinosine. 2'-Deoxyinosine 5'-phosphate + H2O <=> Deoxyinosine + Orthophosphate (R12958, EC 3.1.3.5, 3.1.3.89). Catalysed by 5'/3'-nucleotidase: CQW49_02190; 5'-nucleotidase: CQW49_07480, CQW49_10245.
* Deoxyinosine <=> Hypoxanthine. Deoxyinosine + Orthophosphate <=> Hypoxanthine + 2-Deoxy-D-ribose 1-phosphate (R02748, EC 2.4.2.1). Catalysed by purine-nucleoside phosphorylase: CQW49_15640.
* IDP <=> ITP. ATP + IDP <=> ADP + ITP (R00722, EC 2.7.4.6). Catalysed by nucleoside-diphosphate kinase: CQW49_01360.
* dAMP <=> dADP. ATP + dAMP <=> ADP + dADP (R01547, EC 2.7.4.3). Catalysed by adenylate kinase: CQW49_10390.
* dAMP => Deoxyadenosine. dAMP + H2O <=> Deoxyadenosine + Orthophosphate (R02088, EC 3.1.3.5, 3.1.3.89). Catalysed by 5'/3'-nucleotidase: CQW49_02190; 5'-nucleotidase: CQW49_07480, CQW49_10245.
* Deoxyadenosine <=> Adenine. Deoxyadenosine + Orthophosphate <=> Adenine + 2-Deoxy-D-ribose 1-phosphate (R02557, EC 2.4.2.1). Catalysed by purine-nucleoside phosphorylase: CQW49_15640.

Modules complete in this genome:
* Adenine ribonucleotide biosynthesis, IMP => ADP,ATP (M00049)
* Guanine ribonucleotide biosynthesis, IMP => GDP,GTP (M00050)
* Pyrimidine ribonucleotide biosynthesis, UMP => UDP/UTP,CDP/CTP (M00052)
